One subsystem of bin.107 (ParkinsonLab/Chicken_microbiome), a genome-scale metabolic model of an organism or community that the file does not name: 6 reactions and 2 genes.
The model file names no subsystems; reactions are grouped by the subsystem or pathway that their identifiers have in BiGG, VMH, KEGG or MetaCyc, so a group may be only a fragment of its pathway.

1. Acetaldehyde:NAD+ oxidoreductase, EC 1.2.1.3, 1.1.1.70
   H2O + NAD + Acetaldehyde -> 2 H+ + NADH + Acetate  (cytosol)
   Genes: k141_710152_2792_1542

2. 3-aminopropanal:NAD+ oxidoreductase, EC 1.2.1.3, 1.1.1.70
   2 H+ + NADH + beta-Alanine <-> H2O + NAD + 3-Aminopropanal  (cytosol)
   Genes: k141_710152_2792_1542

3. Propane-1,3-diol:NAD+ 1-oxidoreductase, EC 1.1.1.202
   H+ + NADH + Propanal <-> NAD + Optal  (cytosol)
   Genes: k141_710152_4146_2995

4. 3,4-Dihydroxyphenylacetaldehyde:NAD+ oxidoreductase, EC 1.2.1.3, 1.1.1.70
   H2O + NAD + Protocatechuatealdehyde <-> 2 H+ + NADH + Homoprotocatechuate  (cytosol)
   Genes: k141_710152_2792_1542

5. 3,4-Dihydroxymandelaldehyde:NAD+ oxidoreductase, EC 1.2.1.3, 1.1.1.70
   H2O + NAD + 3,4-Dihydroxymandelaldehyde <-> 2 H+ + NADH + Dihydroxymandelic acid  (cytosol)
   Genes: k141_710152_2792_1542

6. 3-Methoxy-4-hydroxyphenylglycolaldehyde:NAD+ oxidoreductase, EC 1.2.1.3, 1.1.1.70
   H2O + NAD + 3-Methoxy-4-hydroxyphenylglycolaldehyde <-> 2 H+ + NADH + Vanillylmandelic acid  (cytosol)
   Genes: k141_710152_2792_1542

Genes: k141_710152_2792_1542, k141_710152_4146_2995

Subsystem: L-tryptophan degradation V (side chain pathway)